A KEGG organism pathway
Organism: Pseudomonas syringae pv. tomato DC3000 (Prokaryotes > Bacteria > other Gammaproteobacteria > Pseudomonas)
Genes are placed on KEGG's reference pathway by orthology. The organism may not use every step.

Reaction sequence 1
1. Sulfate => Adenylyl sulfate. ATP + Sulfate <=> Diphosphate + Adenylyl sulfate (R00529, EC 2.7.7.4). Catalysed by bifunctional enzyme CysN/CysC: cysN_C (PSPTO_4432); sulfate adenylyltransferase subunit 2: cysD (PSPTO_4433).
2. Adenylyl sulfate => 3'-Phosphoadenylyl sulfate. ATP + Adenylyl sulfate <=> ADP + 3'-Phosphoadenylyl sulfate (R00509, EC 2.7.1.25). Catalysed by adenylylsulfate kinase: cysC (PSPTO_5557); bifunctional enzyme CysN/CysC: cysN_C.
3. 3'-Phosphoadenylyl sulfate => Sulfite. Thioredoxin + 3'-Phosphoadenylyl sulfate <=> Thioredoxin disulfide + Sulfite + Adenosine 3',5'-bisphosphate (R02021, EC 1.8.4.8). Catalysed by phosphoadenosine phosphosulfate reductase: cysH (PSPTO_2280).
4. Sulfite => Hydrogen sulfide. Hydrogen sulfide + 3 NADP+ + 3 H2O <=> Sulfite + 3 NADPH + 3 H+ (R00858, EC 1.8.1.2). Catalysed by sulfite reductase (NADPH) flavoprotein alpha-component: PSPTO_4569; sulfite reductase (NADPH) hemoprotein beta-component: cysI (PSPTO_2730).

Further reactions
* Hydrogen sulfide => L-Cysteine. O-Acetyl-L-serine + Hydrogen sulfide <=> L-Cysteine + Acetate (R00897, EC 2.5.1.47). Catalysed by cysteine synthase: cysK (PSPTO_3902).

Name of this pathway: Sulfur cycle - Pseudomonas syringae pv. tomato DC3000
KEGG pathway pst01320
Class: Pathway map

Sulfur is one of the six most common chemical elements CHNOPS that constitute living organisms. This map shows a biogeochemical cycle of sulfur compounds and how different microorganisms are responsible for chemical transformations under different environments including atmospheric, hydrospheric and lithospheric environments. Details of chemical reactions and responsible enzymes are shown in map00920 for Sulfur metabolism. Here chemical transformations are represented by KEGG modules, including sulfur reduction from elemental sulfur to hydrogen sulfide by sulfur-reducing bacteria and archaea, sulfide oxidation from hydrogen sulfide to elemental sulfur by sulfur-oxidizing phototrophs, sulfur oxidataion from thiosulfate to sulfate by sulfur-oxidizing chemotrophs, dissimilatory sulfate reduction by sulfate-reducing bacteria and archaea, and assimilatory sulfate reduction by both prokaryotes and eukaryotes excluding animals.

Modules complete in this genome
* Cysteine biosynthesis, serine => cysteine (M00021)
* Assimilatory sulfate reduction, sulfate => H2S (M00176)
